# De Novo Triacylglycerol Biosynthesis TG(18:3(9Z,12Z,15Z)/18:3(9Z,12Z,15Z)/18:4(6Z,9Z,12Z,15Z)) (SMP0091096, PW092116)

Organism: Rattus norvegicus
Category: Metabolite Pathway / Metabolic
Propagated by homology from SMP0025735

## Summary
A triglyceride (TG, triacylglycerol, TAG, or triacylglyceride) is an ester derived from glycerol and three fatty acids. Triglycerides are the main constituents of body fat in humans and other animals, as well as vegetable fat. They are also present in the blood to enable the bidirectional transference of adipose fat and blood glucose from the liver, and are a major component of human skin oils (Wikipedia). De novo biosynthesis of triglycerides is also known as the phosphatidic acid pathway, and it is mainly associated with the liver and adipose tissue. All membrane-localized enzymes are coloured dark green in the image. First, dihydroxyacetone phosphate (or glycerone phosphate) from glycolysis is used by the cytosolic enzyme glycerol-3-phosphate dehydrogenase [NAD(+)] to synthesize sn-glycerol 3-phosphate. Second, the mitochondrial outer membrane enzyme glycerol-3-phosphate acyltransferase esterifies an acyl-group to the sn-1 position of sn-glycerol 3-phosphate to form 1-acyl-sn-glycerol 3-phosphate (lysophosphatidic acid or LPA). The next three steps are localized to the endoplasmic reticulum membrane. The enzyme 1-acyl-sn-glycerol-3-phosphate acyltransferase converts LPA into phosphatidic acid (1,2-diacyl-sn-glycerol 3-phosphate) by esterifying an acyl-group to the sn-2 position of the glycerol backbone. Next, magnesium-dependent phosphatidate phosphatase catalyzes the conversion of phosphatidic acid into diacylglycerol. Last, the enzyme diacylglycerol O-acyltransferase synthesizes triacylglycerol from diacylglycerol and a fatty acyl-CoA.

## Reactions
1. NADH + Dihydroxyacetone phosphate + Hydrogen Ion => NAD + Glycerol 3-phosphate; catalyst: Glycerol-3-phosphate dehydrogenase [NAD(+)], cytoplasmic (Gpd1l)
2. alpha-Linolenoyl-CoA + Glycerol 3-phosphate => Coenzyme A + LPA(18:3(9Z,12Z,15Z)/0:0); catalyst: Glycerol-3-phosphate acyltransferase 2, mitochondrial (Gpat2)
3. Transport: LPA(18:3(9Z,12Z,15Z)/0:0) [Mitochondrial Outer Membrane] => LPA(18:3(9Z,12Z,15Z)/0:0) [Endoplasmic Reticulum Membrane]
4. alpha-Linolenoyl-CoA + LPA(18:3(9Z,12Z,15Z)/0:0) => Coenzyme A + PA(18:3(9Z,12Z,15Z)/18:3(9Z,12Z,15Z)); catalyst: 1-acylglycerol-3-phosphate O-acyltransferase 1
5. Water + PA(18:3(9Z,12Z,15Z)/18:3(9Z,12Z,15Z)) => DG(18:3(9Z,12Z,15Z)/18:3(9Z,12Z,15Z)/0:0) + Phosphate; catalyst: Lipin 2
6. DG(18:3(9Z,12Z,15Z)/18:3(9Z,12Z,15Z)/0:0) + Stearidonoyl-CoA => Coenzyme A + TG(18:3(9Z,12Z,15Z)/18:3(9Z,12Z,15Z)/18:4(6Z,9Z,12Z,15Z)); catalyst: Diacylglycerol O-acyltransferase (Dgat1)

## Linked pathways
Glycolysis via Dihydroxyacetone phosphate

## Proteins
Glycerol-3-phosphate dehydrogenase [NAD(+)] (Gpd1l, D3ZAP9); Glycerol-3-phosphate acyltransferase 2, mitochondrial (Gpat2, D3ZI76); 1-acylglycerol-3-phosphate O-acyltransferase 1; Lipin 2; Diacylglycerol O-acyltransferase 1 (Dgat1, Q9ERM3)

## Metabolites
Coenzyme A; DG(18:3(9Z,12Z,15Z)/18:3(9Z,12Z,15Z)/0:0); Dihydroxyacetone phosphate; Glycerol 3-phosphate; Hydrogen Ion; LPA(18:3(9Z,12Z,15Z)/0:0); NAD; NADH; PA(18:3(9Z,12Z,15Z)/18:3(9Z,12Z,15Z)); Phosphate; Stearidonoyl-CoA; TG(18:3(9Z,12Z,15Z)/18:3(9Z,12Z,15Z)/18:4(6Z,9Z,12Z,15Z)); Water; alpha-Linolenoyl-CoA

## References
PMID 15057822, PMID 22673903